Murein Biosynthesis in an organism or community that the file does not name
Subsystem of D2M02 (sirno/niche_expansion_data), a genome-scale metabolic model of an organism or community that the file does not name. It holds 11 reactions and 7 genes.
The model file names no subsystems; reactions are grouped by the subsystem or pathway that their identifiers have in BiGG, VMH, KEGG or MetaCyc, so a group may be only a fragment of its pathway.

1. Murein D,D-carboxypeptidase (murein5p3p) (periplasm) (MDDCP5pp), EC 3.4.16.4
   H2O + Two linked disacharide pentapeptide and tripeptide murein units (uncrosslinked, middle of chain) => D-Alanine + Two linked disacharide tetrapeptide and tripeptide murein units (uncrosslinked, middle of chain)  (periplasm)
   Genes: SEED_fig_6666666_304731_peg_634

2. Murein polymerizing transglycosylase (MPTG)
   2 Undecaprenyl-diphospho-N-acetylmuramoyl-(N-acetylglucosamine)-L-ala-D-glu-meso-2,6-diaminopimeloyl-D-ala-D-ala [cytosol] => 2 H+ [cytosol] + 2 Undecaprenyl diphosphate [cytosol] + Two linked disacharide pentapeptide murein units (uncrosslinked, middle of chain) [periplasm]
   Genes: SEED_fig_6666666_304731_peg_1405 or SEED_fig_6666666_304731_peg_2747 or SEED_fig_6666666_304731_peg_305 or SEED_fig_6666666_304731_peg_964 or (SEED_fig_6666666_304731_peg_1405 and SEED_fig_6666666_304731_peg_2747) or (SEED_fig_6666666_304731_peg_2747 and SEED_fig_6666666_304731_peg_305) or (SEED_fig_6666666_304731_peg_2747 and SEED_fig_6666666_304731_peg_964)

3. Murein crosslinking transpeptidase 1A:(A2pm->D-ala) (periplasm) (MCTP1App)
   Two linked disacharide pentapeptide murein units (uncrosslinked, middle of chain) => D-Alanine + Two disacharide linked murein units, pentapeptide crosslinked tetrapeptide (A2pm->D-ala) (middle of chain)  (periplasm)
   Genes: SEED_fig_6666666_304731_peg_1405 or SEED_fig_6666666_304731_peg_2138 or SEED_fig_6666666_304731_peg_631 or SEED_fig_6666666_304731_peg_964

4. Murein D,D-carboxypeptidase (murein5px4p) (periplasm) (MDDCP1pp), EC 3.4.16.4
   H2O + Two disacharide linked murein units, pentapeptide crosslinked tetrapeptide (A2pm->D-ala) (middle of chain) => D-Alanine + Two disacharide linked murein units, tetrapeptide corsslinked tetrapeptide (A2pm->D-ala) (middle of chain)  (periplasm)
   Genes: SEED_fig_6666666_304731_peg_634

5. Murein crosslinking transpeptidase 1B:(A2pm->A2pm) (periplasm) (MCTP1Bpp)
   Two linked disacharide pentapeptide murein units (uncrosslinked, middle of chain) => D-Alanyl-D-alanine + Two disacharide linked murein units, pentapeptide corsslinked tripeptide (A2pm->A2pm) (middle of chain)  (periplasm)
   Genes: SEED_fig_6666666_304731_peg_1405 or SEED_fig_6666666_304731_peg_964

6. Murein L,D-carboxypeptidase (murein5px3p) (periplasm) (MLDCP3App), EC 3.4.17.13
   H2O + Two disacharide linked murein units, pentapeptide corsslinked tripeptide (A2pm->A2pm) (middle of chain) => D-Alanyl-D-alanine + Two disacharide linked murein units, tripeptide crosslinked tripeptide (A2pm->A2pm) (middle of chain)  (periplasm)

7. Murein D,D-carboxypeptidase (murein5p5p) (periplasm) (MDDCP3pp), EC 3.4.16.4
   H2O + Two linked disacharide pentapeptide murein units (uncrosslinked, middle of chain) => D-Alanine + Two linked disacharide pentapeptide and tetrapeptide murein units (uncrosslinked, middle of chain)  (periplasm)
   Genes: SEED_fig_6666666_304731_peg_634

8. Murein D,D-carboxypeptidase (murein5p4p) (periplasm) (MDDCP4pp), EC 3.4.16.4
   H2O + Two linked disacharide pentapeptide and tetrapeptide murein units (uncrosslinked, middle of chain) => D-Alanine + Two linked disacharide tetrapeptide murein units (uncrosslinked, middle of chain)  (periplasm)
   Genes: SEED_fig_6666666_304731_peg_634

9. Murein polymerizing transglycosylase 2 (three linked units) (MPTG2)
   Undecaprenyl-diphospho-N-acetylmuramoyl-(N-acetylglucosamine)-L-ala-D-glu-meso-2,6-diaminopimeloyl-D-ala-D-ala [cytosol] + Two linked disacharide pentapeptide murein units (uncrosslinked, middle of chain) [periplasm] => H+ [cytosol] + Undecaprenyl diphosphate [cytosol] + Three linked disacharide pentapeptide murein units (uncrosslinked, middle of chain) [periplasm]
   Genes: SEED_fig_6666666_304731_peg_1405 or SEED_fig_6666666_304731_peg_2747 or SEED_fig_6666666_304731_peg_305 or SEED_fig_6666666_304731_peg_964 or (SEED_fig_6666666_304731_peg_1405 and SEED_fig_6666666_304731_peg_2747) or (SEED_fig_6666666_304731_peg_2747 and SEED_fig_6666666_304731_peg_305) or (SEED_fig_6666666_304731_peg_2747 and SEED_fig_6666666_304731_peg_964)

10. Murein crosslinking transpeptidase 1A:(A2pm->D-ala) (periplasm) (MCTP2App)
   Three linked disacharide pentapeptide murein units (uncrosslinked, middle of chain) => 2 D-Alanine + Three disacharide linked murein units (pentapeptide crosslinked tetrapeptide (A2pm->D-ala) tetrapeptide corsslinked tetrapeptide (A2pm->D-ala)) (middle of chain)  (periplasm)
   Genes: SEED_fig_6666666_304731_peg_1405 or SEED_fig_6666666_304731_peg_2138 or SEED_fig_6666666_304731_peg_631 or SEED_fig_6666666_304731_peg_964

11. Murein D,D-carboxypeptidase (murein5px4px4p) (periplasm) (MDDCP2pp), EC 3.4.16.4
   H2O + Three disacharide linked murein units (pentapeptide crosslinked tetrapeptide (A2pm->D-ala) tetrapeptide corsslinked tetrapeptide (A2pm->D-ala)) (middle of chain) => D-Alanine + Three disacharide linked murein units (tetrapeptide crosslinked tetrapeptide (A2pm->D-ala) & tetrapeptide corsslinked tetrapeptide (A2pm->D-ala)) (middle of chain)  (periplasm)
   Genes: SEED_fig_6666666_304731_peg_634

Genes: SEED_fig_6666666_304731_peg_1405, SEED_fig_6666666_304731_peg_2138, SEED_fig_6666666_304731_peg_631, SEED_fig_6666666_304731_peg_964, SEED_fig_6666666_304731_peg_634, SEED_fig_6666666_304731_peg_2747, SEED_fig_6666666_304731_peg_305